One subsystem of 1265.0 (lanl/friendlyNets), a genome-scale metabolic model of Ruminococcus flavefaciens: 7 reactions and 15 genes.
The model file names no subsystems; reactions are grouped by the subsystem or pathway that their identifiers have in BiGG, VMH, KEGG or MetaCyc, so a group may be only a fragment of its pathway.

- L-Malate <=> H2O + Fumarate in the cytosol. (S)-malate hydro-lyase (fumarate-forming) (EC 4.2.1.2), encoded by MCM1229951.1 or MCM1237479.1 or MCM1235778.1 or MCM1235779.1 or MCM1237478.1.
- Isocitrate + NADP <=> NADPH + H+ + Oxalosuccinate in the cytosol. Isocitrate:NADP+ oxidoreductase (decarboxylating) (EC 1.1.1.42), encoded by MCM1236343.1 or MCM1229948.1.
- Oxalosuccinate + H+ => 2-Oxoglutarate + CO2 in the cytosol. oxalosuccinate carboxy-lyase (2-oxoglutarate-forming) (EC 1.1.1.42, 4.1.1.-), encoded by MCM1236343.1 or MCM1229948.1.
- CoA + 2-Oxoglutarate + 2 Oxidizedferredoxin => CO2 + H+ + Succinyl-CoA + 2 Reducedferredoxin in the cytosol. 2-oxoglutarate:ferredoxin oxidoreductase (decarboxylating) (EC 1.2.7.3), encoded by MCM1231206.1 or MCM1231205.1 or MCM1231207.1 or MCM1231204.1.
- Isocitrate <=> cis-Aconitate + H2O in the cytosol. isocitrate hydro-lyase (cis-aconitate-forming) (EC 4.2.1.3), encoded by MCM1229945.1.
- Citrate <=> H2O + cis-Aconitate in the cytosol. citrate hydro-lyase (cis-aconitate-forming) (EC 4.2.1.3, 4.2.1.4), encoded by MCM1229945.1.
- H2O + Acetyl-CoA + Oxaloacetate => CoA + H+ + Citrate in the cytosol. acetyl-CoA:oxaloacetate C-acetyltransferase (thioester-hydrolysing) (EC 2.3.3.1, 2.3.3.16, 2.3.3.3), encoded by MCM1228753.1 or MCM1229399.1 or MCM1230776.1.

Genes: MCM1236343.1, MCM1229948.1, MCM1229951.1, MCM1237479.1, MCM1235778.1, MCM1235779.1, MCM1237478.1, MCM1229945.1, MCM1228753.1, MCM1229399.1, MCM1230776.1, MCM1231206.1, MCM1231205.1, MCM1231207.1, MCM1231204.1

Subsystem: Citrate cycle (TCA cycle)